One subsystem of KBase model GCF_000243155.2, a genome-scale metabolic model of Desulfitobacterium dehalogenans ATCC 51507: 4 reactions and 7 genes.
The model file names no subsystems; reactions are grouped by the subsystem or pathway that their identifiers have in BiGG, VMH, KEGG or MetaCyc, so a group may be only a fragment of its pathway.

reaction | equation | compartment | EC | gene rule | PMID
Na+/Proline-L symporter | L-Proline [extracellular space] + Na+ [extracellular space] ⇌ L-Proline [cytosol] + Na+ [cytosol] | several | - | DESDE_RS05470 | -
L-lactate reversible transport via proton symport | H+ [extracellular space] + L-Lactate [extracellular space] ⇌ H+ [cytosol] + L-Lactate [cytosol] | several | - | DESDE_RS13820 and DESDE_RS10530 and DESDE_RS13750 and DESDE_RS13815 and DESDE_RS12860 | -
phosphate transport in/out via three Na+ symporter | Phosphate [extracellular space] + 3 Na+ [extracellular space] ⇌ Phosphate [cytosol] + 3 Na+ [cytosol] | several | 2.A.58.-.- | DESDE_RS16855 | -
calcium transport in/out via proton antiporter | Ca2+ [extracellular space] + H+ [cytosol] → Ca2+ [cytosol] + H+ [extracellular space] | several | 2.A.19.-.- | - | -

Genes: DESDE_RS05470, DESDE_RS13820, DESDE_RS10530, DESDE_RS13750, DESDE_RS13815, DESDE_RS12860, DESDE_RS16855

Subsystem: Transport, extracellular